One subsystem of CA2 (SystemsBioinformatics/pub-data), a genome-scale metabolic model of Lactiplantibacillus plantarum WCFS1: 3 reactions and 2 genes.
The model file names no subsystems; reactions are grouped by the subsystem or pathway that their identifiers have in BiGG, VMH, KEGG or MetaCyc, so a group may be only a fragment of its pathway.

reaction | equation | compartment | EC | gene rule | PMID
Phenylacetate-CoA ligase (indoleacetate) | ATP + Coenzyme A + Indole 3 acetate => AMP + Diphosphate + S-2-(indol-3-yl)acetyl-CoA | cytosol | - | - | -
Pyridoxal-5-phosphate synthase | L-Glutamine + Alpha-D-Ribose 5-phosphate + Glyceraldehyde 3-phosphate => L-Glutamate + Phosphate + 3 H2O + H+ + Pyridoxal 5'-phosphate | cytosol | - | - | -
Ornithine transacetylase | L-Glutamate + N2-Acetyl-L-ornithine <=> N-Acetyl-L-glutamate + Ornithine | cytosol | 2.3.1.35 | lp_0529 or lp_1664 | -

Genes: lp_0529, lp_1664

Subsystem: Amino Acid Metabolism